One subsystem of bin_009 (David-Lee86/min-com-choc), a genome-scale metabolic model of an organism or community that the file does not name: 6 reactions and 7 genes.

1. Chorismate pyruvate-lyase (amino-accepting)
   chorismate + L-glutamine => H+ + anthranilate + L-glutamate + pyruvate  (cytosol)
   Genes: (bin_009_contig7_31367_31810_-) or (bin_009_contig7_30814_31389_-) or (bin_009_contig7_32581_33723_-) or (bin_009_contig7_31928_32524_-)

2. N-(5-Phospho-D-ribosyl)anthranilate:pyrophosphate
   anthranilate + 5-phospho-α-D-ribose 1-diphosphate => N-(5-phosphoribosyl)-anthranilate + diphosphate  (cytosol)
   Genes: (bin_009_contig7_31367_31810_-) or (bin_009_contig7_30814_31389_-)

3. N-(5-Phospho-beta-D-ribosyl)anthranilate ketol-isomerase
   N-(5-phosphoribosyl)-anthranilate => 1-(2-carboxyphenylamino)-1-deoxy-D-ribulose 5-phosphate  (cytosol)
   Genes: (bin_009_contig23_23948_24109_+) or (bin_009_contig23_23604_23906_+)

4. 1-(2-Carboxyphenylamino)-1-deoxy-D-ribulose-5-phosphate
   H+ + 1-(2-carboxyphenylamino)-1-deoxy-D-ribulose 5-phosphate => (1S,2R)-1-C-(indol-3-yl)glycerol 3-phosphate + CO2 + H2O  (cytosol)
   Genes: bin_009_contig7_29912_30811_-

5. (1S,2R)-1-C-(indol-3-yl)glycerol 3-phosphate
   (1S,2R)-1-C-(indol-3-yl)glycerol 3-phosphate => indole + D-glyceraldehyde 3-phosphate  (cytosol)

6. L-Serine hydro-lyase (adding indoleglycerol-phosphate)
   L-serine + indole => L-tryptophan + H2O  (cytosol)

Subsystem: L-tryptophan biosynthesis